incomplete reductive TCA cycle in Odoribacter splanchnicus DSM 20712
Subsystem of Generated by homology with MetaCyc database (JunGeng/Microbiota-D3), a genome-scale metabolic model of Odoribacter splanchnicus DSM 20712. It holds 6 reactions and 10 genes.

reaction | equation | compartment | EC | gene rule | PMID
FUMHYDR-RXN: fumarase;fumarate hydratase;fumarase C;fumarase A;fumarase B | (S)-malate ⇌ fumarate + H2O | system | 4.2.1.2 | CKW01_RS02645 | -
R601-RXN: fumarate reductase | fumarate + MQH2 ⇌ Menaquinones + succinate | system | 1.3.5.4 | CKW01_RS16465 | -
2-OXOGLUTARATE-SYNTHASE-RXN: 2-oxoglutarate synthase;2-oxoglutarate:acceptor oxidoreductase;2-oxoglutarate:ferredoxin oxidoreductase | 2-oxoglutarate + CoA + 2 Oxidized-ferredoxins ⇌ CO2 + H+ + 2 Reduced-ferredoxins + succinyl-CoA | system | 1.2.7.3 | CKW01_RS11735 or CKW01_RS11740 or CKW01_RS16275 or CKW01_RS16280 | -
PYRUFLAVREDUCT-RXN: pyruvate synthase;pyruvate:ferredoxin oxidoreductase;pyruvate ferredoxin oxidoreductase;pyruvate-ferredoxin oxidoreductase | CoA + 2 Oxidized-ferredoxins + pyruvate ⇌ acetyl-CoA + CO2 + H+ + 2 Reduced-ferredoxins | system | 1.2.7.1 | nifJ | -
PYRUVATE-CARBOXYLASE-RXN: pyruvate carboxylase | ATP + hydrogencarbonate + pyruvate → ADP + oxaloacetate + H+ + phosphate | system | 6.4.1.1 | CKW01_RS08190 or CKW01_RS10505 | -
MALATE-DEH-RXN: malate dehydrogenase;malate dehydrogenase (NAD-linked);malate dehydrogenase (NAD) | (S)-malate + NAD+ ⇌ NADH + oxaloacetate + H+ | system | 1.1.1.37 | mdh | -